Starch and sucrose metabolism in Saccharomyces cerevisiae S288C
Subsystem of iaz_sbml3 (SystemsBioinformatics/cbmpy), a genome-scale metabolic model of Saccharomyces cerevisiae S288C. It holds 3 reactions and 10 genes.
The model file names no subsystems; reactions are grouped by the subsystem or pathway that their identifiers have in BiGG, VMH, KEGG or MetaCyc, so a group may be only a fragment of its pathway.

1. Endo 1 3 beta glucan glucohydrase (13BGH)
   1 3 beta D Glucan + H2O => D Glucose  (cytosol)
   Genes: BGL2 [YGR282C]

2. Exo 1 3 beta glucan glucohydrase (13BGHe)
   1 3 beta D Glucan + H2O => D Glucose  (extra_organism)
   Genes: SPR1 [YOR190W] or EXG2 [YDR261C] or EXG1 [YLR300W]

3. alpha glucosidase (MALT), EC 3.2.1.20
   H2O + Maltose => 2 D Glucose  (cytosol)
   Genes: MAL32 [YBR299W] or MAL12 [YGR292W] or IMA4 [YJL221C] or IMA1 [YGR287C] or IMA3 [YIL172C] or IMA5 [YJL216C]